Model Exported from COBRA Toolbox (emilpaulitz/PCM): Glyoxylate and dicarboxylate metabolism
Organism: Arabidopsis thaliana
10 reactions and 26 genes.

1. Acetate:CoA ligase (AMP-forming), EC 6.2.1.1
   Adenosine 5-triphosphate + CoA + Acetate → Diphosphate, Pyrophosphate + Adenosine 5-monophosphate + [FA0705] CoA 2:0 [Acetyl coenzyme A]  (chloroplast)
   Genes: lcl_NC_062965.1_prot_XP_047979740.1_6175

2. acetyl-CoA:oxaloacetate C-acetyltransferase (thioester-hydrolysing), EC 2.3.3.1, 2.3.3.3, 2.3.3.5, 2.3.3.16
   H2O, water + [FA0705] CoA 2:0 [Acetyl coenzyme A] + Oxaloacetate → CoA + H+, proton + Citrate  (chloroplast)
   Genes: lcl_NC_062965.1_prot_XP_047955814.1_978 or lcl_NC_062965.1_prot_XP_047955815.1_979 or lcl_NC_062965.1_prot_XP_047955816.1_980 or lcl_NC_062970.1_prot_XP_047950975.1_5264

3. L-glutamate:ferredoxin oxidoreductase (transaminating), EC 1.4.7.1
   alpha-Ketoglutarate, 2-Oxoglutarate + Glutamine + 2 H+, proton + 2 Reduced ferredoxin → 2 Glutamate + 2 Oxidized ferredoxin  (chloroplast)
   Genes: LOC125213241 or LOC125213411 or lcl_NC_062967.1_prot_XP_047969628.1_6877 or lcl_NC_062967.1_prot_XP_047969897.1_1258 or lcl_NC_062967.1_prot_XP_047969898.1_1259 or lcl_NC_062967.1_prot_XP_047969899.1_1260 or lcl_NC_062967.1_prot_XP_047969900.1_1261 or lcl_NC_062970.1_prot_XP_047951227.1_1432

4. citrate hydro-lyase (cis-aconitate-forming), EC 4.2.1.3
   Citrate ⇌ H2O, water + cis-Aconitate  (chloroplast)
   Genes: LOC125186669 or LOC125193735 or LOC125203286 or lcl_NC_062965.1_prot_XP_047957557.1_2987 or lcl_NC_062969.1_prot_XP_047939042.1_238 or lcl_NC_062970.1_prot_XP_047947557.1_6801

5. isocitrate hydro-lyase (cis-aconitate-forming), EC 4.2.1.3
   Isocitrate ⇌ H2O, water + cis-Aconitate  (chloroplast)
   Genes: LOC125186669 or LOC125193735 or LOC125203286 or lcl_NC_062965.1_prot_XP_047957557.1_2987 or lcl_NC_062969.1_prot_XP_047939042.1_238 or lcl_NC_062970.1_prot_XP_047947557.1_6801

6. 10-formyltetrahydrofolate amidohydrolase, EC 3.5.1.10
   H2O, water + 10-Formyltetrahydrofolate → Formate + H+, proton + 5,6,7,8-Tetrahydrofolate  (chloroplast)
   Genes: GRMZM2G019437_T03.CDS or GRMZM2G155626_T01.CDS or GRMZM2G019437_T01.CDS or GRMZM2G019437_T02.CDS or GRMZM2G168281_T01.CDS
   Note: Evidence and GPR from Uniprot or BRENDA

7. formate:NAD+ oxidoreductase, EC 1.17.1.9
   NAD+ + Formate ⇌ NADH + CO2, carbon dioxide  (chloroplast)
   Genes: lcl_NC_062965.1_prot_XP_047953245.1_2139

8. D-glycerate:NAD+ 2-oxidoreductase, EC 1.1.1.26, 1.1.1.29, 1.1.1.81
   NADH + Hydroxypyruvate → NAD+ + Glycerate  (chloroplast)
   Note: Imported from aragem model, gpr from Uniprot

9. hydrogen-peroxide:hydrogen-peroxide oxidoreductase, EC 1.11.1.21, 1.11.1.6
   2 Hydrogen peroxide → 2 H2O, water + O2, oxygen  (chloroplast)
   Note: Imported from aragem model, gpr from Uniprot

10. D-glycerate:NADP+ 2-oxidoreductase, EC 1.1.1.79, 1.1.1.81
   NADPH + Hydroxypyruvate → NADP+ + Glycerate  (chloroplast)
   Genes: GLYR2 [At1g17650]
   Note: Imported from aragem model, gpr from Uniprot